One subsystem of GCA_001077535.2 (dienerlab/2026_strain_course), a genome-scale metabolic model of an organism or community that the file does not name: 4 reactions and 5 genes.

1. 2-dehydro-3-deoxy-D-galactonate-6-phosphate D-glyceraldehyde-3-phosphate-lyase (pyruvate-forming), EC 4.1.2.55, 4.1.2.14
   2-Dehydro-3-deoxy-D-galactonate 6-phosphate <-> Pyruvate + Glyceraldehyde3-phosphate  (cytosol)
   Genes: CP011968_1_3569

2. 2-dehydro-3-deoxy-D-gluconate-6-phosphate D-glyceraldehyde-3-phosphate-lyase, EC 4.1.2.55, 4.1.2.14
   2-Keto-3-deoxy-6-phosphogluconate <-> Pyruvate + Glyceraldehyde3-phosphate  (cytosol)
   Genes: CP011968_1_3569

3. D-4-Hydroxy-2-oxoglutarate glyoxylate-lyase, EC 4.1.1.112
   (2R)-2-hydroxy-4-oxopentanedioate <-> Pyruvate + Glyoxalate  (cytosol)
   Genes: CP011968_1_24 or CP011968_1_3569 or CP011968_1_886

4. D-altronate hydro-lyase (2-dehydro-3-deoxy-D-gluconate-forming), EC 4.2.1.7
   D-Altronate -> H2O + 2-keto-3-deoxygluconate  (cytosol)
   Genes: CP011968_1_2835 or CP011968_1_2903

Subsystem: D-galacturonate degradation I